Unassigned in Ruminococcus sp 5 1 39BFAA
Subsystem of AGORA2 Ruminococcus sp 5 1 39BFAA, a genome-scale metabolic model of Ruminococcus sp 5 1 39BFAA, version 2.01. It holds 4 reactions and 4 genes.

1. Oxaloacetate Decarboxylase, EC 1.1.1.38, 1.1.1.40, 4.1.1.-, 4.1.1.3
   H+ + Oxaloacetate => CO2 + Pyruvate  (cytosol)
   Genes: 457412.4.peg.979 and 457412.4.peg.980
   KEGG R00219; MetaNetX MNXR102097

2. ATP:(R)-Glycerate 3-Phosphotransferase Ec:2.7.1.31
   ATP + D-glycerate => 3-Phospho-D-glycerate + ADP + H+  (cytosol)
   Genes: 457412.4.peg.1589
   MetaNetX MNXR2756

3. Isocitrate:NADP+ Oxidoreductase (Decarboxylating) Ec:1.1.1.42
   Isocitrate + NADP+ <=> oxalatosuccinate(3-) + H+ + NADPH  (cytosol)
   Genes: 457412.4.peg.550
   KEGG R01899; MetaNetX MNXR105340

4. Oxalosuccinate:NADP+ Oxidoreductase (Decarboxylating) Ec:1.1.1.42
   oxalatosuccinate(3-) + H+ => 2-Oxoglutarate + CO2  (cytosol)
   Genes: 457412.4.peg.550
   KEGG R00268; MetaNetX MNXR105305